Cardiolipin Biosynthesis CL(12:0/a-17:0/i-18:0/19:0) (SMP0192523)

Organism: Homo sapiens
Category: Metabolite Pathway / Metabolic

Description:
Cardiolipin (CL) is an important component of the inner mitochondrial membrane where it constitutes about 20% of the total lipid composition. It is essential for the optimal function of numerous enzymes that are involved in mitochondrial energy metabolism (Wikipedia). Cardiolipin biosynthesis occurs mainly in the mitochondria, but there also exists an alternative synthesis route for CDP-diacylglycerol that takes place in the endoplasmic reticulum. This second route may supplement this pathway. All membrane-localized enzymes are coloured dark green in the image. First, dihydroxyacetone phosphate (or glycerone phosphate) from glycolysis is used by the cytosolic enzyme glycerol-3-phosphate dehydrogenase [NAD(+)] to synthesize sn-glycerol 3-phosphate. Second, the mitochondrial outer membrane enzyme glycerol-3-phosphate acyltransferase esterifies an acyl-group to the sn-1 position of sn-glycerol 3-phosphate to form 1-acyl-sn-glycerol 3-phosphate (lysophosphatidic acid or LPA). Third, the enzyme 1-acyl-sn-glycerol-3-phosphate acyltransferase converts LPA into phosphatidic acid (PA or 1,2-diacyl-sn-glycerol 3-phosphate) by esterifying an acyl-group to the sn-2 position of the glycerol backbone. PA is then transferred to the inner mitochondrial membrane to continue cardiolipin synthesis. Fourth, magnesium-dependent phosphatidate cytidylyltransferase catalyzes the conversion of PA into CDP-diacylglycerol. Fifth, CDP-diacylglycerol--glycerol-3-phosphate 3-phosphatidyltransferase synthesizes phosphatidylglycerophosphate (PGP). Sixth, phosphatidylglycerophosphatase and protein-tyrosine phosphatase dephosphorylates PGP to form phosphatidylglycerol (PG). Last, cardiolipin synthase catalyzes the synthesis of cardiolipin by transferring a phosphatidyl group from a second CDP-diacylglycerol to PG. It requires a divalent metal cation cofactor.

References:
PMID 16678169, PMID 21173190, PMID 22409430, PMID 16460752, PMID 24549054, PMID 7772607, PMID 14702039, PMID 17974005